One subsystem of AGORA2 Staphylococcus epidermidis NIHLM018, a genome-scale metabolic model of Staphylococcus epidermidis NIHLM018, version 2.01: 194 reactions and 120 genes.

1. Demand for ATP, Cytosolic
   ATP + H2O -> ADP + H+ + phosphate  (cytosol)

2. DNA replication
   -> DNA replication  (cytosol)
   Genes: (HMPREF9979_RS04220 or WP_002501916.1) and HMPREF9979_RS04820 and HMPREF9979_RS09385 and HMPREF9979_RS07210 and HMPREF9979_RS07030 and HMPREF9979_RS04825 and HMPREF9979_RS09380 and (WP_001831814.1 or HMPREF9979_RS04200) and HMPREF9979_RS07135 and unknown gene and HMPREF9979_RS00510 and HMPREF9979_RS06010 and (HMPREF9979_RS09105 or EQW00_RS06785) and (HMPREF9979_RS04225 or WP_002501915.1) and (HMPREF9979_RS03345 or ssb or EQW00_RS04230 or HMPREF9979_RS02745) and HMPREF9979_RS03005 and unknown gene and HMPREF9979_RS09185 and (WP_002500555.1 or HMPREF9979_RS08775 or WP_002501716.1 or dnaG) and unknown gene and HMPREF9979_RS04205 and HMPREF9979_RS09110 and HMPREF9979_RS06095

3. Protein biosynthesis
   -> Protein biosynthesis  (cytosol)
   Genes: unknown gene and HMPREF9979_RS02095 and unknown gene and HMPREF9979_RS06745 and HMPREF9979_RS07240 and HMPREF9979_RS00205 and HMPREF9979_RS02080 and HMPREF9979_RS02055 and HMPREF9979_RS02010 and HMPREF9979_RS05790 and HMPREF9979_RS05990 and HMPREF9979_RS02120 and HMPREF9979_RS08585 and HMPREF9979_RS10450 and HMPREF9979_RS10390 and HMPREF9979_RS03580 and HMPREF9979_RS02165 and HMPREF9979_RS02475 and HMPREF9979_RS02075 and (HMPREF9979_RS08830 or HMPREF9979_RS02415 or HMPREF9979_RS09475) and HMPREF9979_RS02085 and HMPREF9979_RS07155 and HMPREF9979_RS02015 and HMPREF9979_RS05870 and HMPREF9979_RS02005 and HMPREF9979_RS10490 and HMPREF9979_RS10150 and HMPREF9979_RS04840 and HMPREF9979_RS02470 and HMPREF9979_RS07170 and (HMPREF9979_RS07045 or fmt) and HMPREF9979_RS02065 and HMPREF9979_RS05785 and HMPREF9979_RS06935 and HMPREF9979_RS09270 and HMPREF9979_RS07085 and HMPREF9979_RS00480 and HMPREF9979_RS02090 and HMPREF9979_RS05735 and HMPREF9979_RS02445 and HMPREF9979_RS05595 and HMPREF9979_RS02750 and HMPREF9979_RS06005 and HMPREF9979_RS02380 and HMPREF9979_RS02435 and HMPREF9979_RS02740 and HMPREF9979_RS04835 and HMPREF9979_RS04235 and HMPREF9979_RS02125 and HMPREF9979_RS02160 and HMPREF9979_RS02440 and HMPREF9979_RS06180 and HMPREF9979_RS02040 and HMPREF9979_RS02030 and HMPREF9979_RS05860 and HMPREF9979_RS02060 and HMPREF9979_RS02135 and unknown gene and HMPREF9979_RS04195 and HMPREF9979_RS02000 and HMPREF9979_RS03230 and HMPREF9979_RS02070 and HMPREF9979_RS02035 and HMPREF9979_RS08710 and HMPREF9979_RS02025 and HMPREF9979_RS06740 and HMPREF9979_RS07325 and HMPREF9979_RS02045 and HMPREF9979_RS09470 and HMPREF9979_RS05915 and HMPREF9979_RS05985 and HMPREF9979_RS04845 and HMPREF9979_RS02050 and HMPREF9979_RS02020 and HMPREF9979_RS02390 and HMPREF9979_RS04265 and HMPREF9979_RS02115

4. RNA transcription
   -> RNA transcription  (cytosol)
   Genes: unknown gene and HMPREF9979_RS02460 and HMPREF9979_RS07165 and HMPREF9979_RS09255 and HMPREF9979_RS04295 and HMPREF9979_RS02455 and HMPREF9979_RS02130 and (rnpA or HMPREF9979_RS04190) and unknown gene and HMPREF9979_RS07290 and (WP_002469321.1 or HMPREF9979_RS07130) and HMPREF9979_RS04290 and HMPREF9979_RS08780

Boundary reactions, cytosol, leaves the system: 4-Hydroxy-benzyl alcohol; 5-deoxyribose; 5-Methylthio-D-ribose; S-Adenosyl-4-methylthio-2-oxobutanoate; glycolaldehyde; Sodium; Biotin; 5-Deoxyadenosine; teichuronic acid (GlcA + GalNac, 45 repeating unit); [ThiS protein].

Boundary reactions, cytosol, both ways: 4,5-dihydroxy-2,3-pentanedione; Produced biomass; Peptidoglycan polymer (n-1 subunits); Sulfur; Thiocarboxy-[ThiS protein].

Boundary reactions, extracellular space, both ways: 2-Oxobutanoate; 4-Aminobenzoate; 4-Amino-5-hydroxymethyl-2-methylpyrimidine; 5-Aminosalicylic Acid (Mesalamine); 7-Aminoclonazepam; chenodeoxycholate; Acetate; N-Acetyl-5-Aminosalicylic Acid; Acetaldehyde; N-acetyl-D-glucosamine; N-Acetylisoniazid; (R)-Acetoin; Adenine; Adenosine; Adenosylcobalamin; 2-Oxoglutarate; D-alanine; L-alanine; L-alanyl-L-aspartate; L-alanyl-L-glutamine; L-alanyl-L-glutamate; L-alanylglycine; L-alanyl-L-histidine; L-alanyl-L-leucine; L-alanyl-L-threonine; 7-Amino Nitrozepam; Arbutin; L-arginine; Arsenobetaine; arsenite; arsenate; L-aspartate; Biotin; benzoate; Benzamide; calcium(2+); Cadmium; L-cysteinylglycine; Chloramphenicol; Choline; Cholate; Choline sulfate; Citrate; Chloride; Carbon dioxide; Co2+; L-Carnitine; crotonobetaine; Cu2+; L-cysteine; Cytidine; Clonazepam; 2-deoxyadenosine; Deoxycytidine; Dextrin; Gemcitabine; 2,2-Difluorodeoxyuridine; glycochenodeoxycholate; Deoxyguanosine; Diacetyl; Deoxyinosine; 2-deoxy-D-ribose; Deoxyuridine; Ethanol; Fe2+; Fe3+; Ferrichrome; Folate; Formate; D-Fructose; L-Fucose 1-phosphate; Fumarate; D-Glucose 6-phosphate; galactitol; D-Glucosamine; gamma-butyrobetaine; glycolaldehyde; glycocholate; D-glucose; D-gluconate; L-glutamine; L-glutamate; Glycine; Glycyl-L-asparagine; Glycyl-L-aspartate; glycine betaine; Glycerol; Glycerol 3-phosphate; Gly-Cys; Glycyl-L-glutamine; Glycyl-L-glutamate; Glycylleucine; Glycyl-L-methionine; Glycylphenylalanine; Glycylproline; Glycyl-L-tyrosine; proton; Water; Hg2+; L-histidine; Hypoxanthine; L-isoleucine; Inosine; Isoniazid; potassium; D-lactate; L-lactate; Lactose; L-leucine; L-lysine; L-malate; Maltose; D-Mannose; D-Mannose 6-phosphate; methanol; D-Methionine; L-methionine; L-methionyl-L-alanine; L-methionine-R-sulfoxide; L-Methionine Sulfoxide; magnesium; Mn2+; D-Mannitol; Menaquinone 7; Menaquinone 8; Sodium; Nicotinate; Nicotinamide; Nitrosochloramphenicol; Ammonium; NMN; Nitrite; Nitrate; Nitrazepam, Benzalin, Neozepam; O2; Ornithine; oxalate(2-); Lead; L-phenylalanine; Protoheme; hydrogenphosphate; Pimelate; (R)-Pantothenate; Diphosphate; L-proline; Putrescine; Pyridoxal; R406; R788 (Fostamatinib); D-ribose.

Boundary reactions, extracellular space, both ways: Riboflavin; Salicin; D-glucitol; D-serine; L-serine; Siroheme; sulfate; Spermidine; Succinate; Sucrose; Taurine; taurocholate; taurochenodeoxycholate; Thiamin; L-threonine; Thymidine; Trehalose; L-tryptophan; L-tyrosine; uracil; Urea; Uridine; L-valine; Xanthine; Zinc.

Subsystem: Exchange/demand reaction